# Nicotinate and nicotinamide metabolism - Chlamydia trachomatis L2b/Ams5
KEGG pathway ctlz00760
Organism: Chlamydia trachomatis L2b/Ams5 (Prokaryotes > Bacteria > Chlamydiota > Chlamydia)
Projected from a reference pathway through KEGG orthologs, so not all of it need apply to this organism.
Class: Metabolism > Metabolism of cofactors and vitamins

Reactions:
  Nicotinate D-ribonucleotide => Nicotinate D-ribonucleoside. Nicotinate D-ribonucleotide + H2O <=> Nicotinate D-ribonucleoside + Orthophosphate (R03346, EC 3.1.3.5). Catalysed by 5'/3'-nucleotidase: L2BAMS5_00222.
  Nicotinamide D-ribonucleotide => Nicotinamide-beta-riboside. Nicotinamide D-ribonucleotide + H2O <=> Nicotinamide-beta-riboside + Orthophosphate (R02323, EC 3.1.3.5). Catalysed by 5'/3'-nucleotidase: L2BAMS5_00222.
